AGORA2 Klebsiella pneumoniae subsp pneumoniae KPNIH5: Selenoamino acid metabolism
Organism: Klebsiella pneumoniae subsp pneumoniae KPNIH5
5 reactions and 9 genes.
Reactions are grouped by the subsystem they have in other AGORA2 strains.

- Water + selenomethionine <-> 2-Oxobutanoate + Methaneselenol + Ammonium in the cytoplasm. Cystathionine Gamma-Lyase (EC 4.4.1.1), encoded by 1087444.3.10.peg. KEGG R04770.
- Water + Se-Adenosylselenohomocysteine -> Adenosine + Selenohomocysteine in the cytoplasm. Se-Adenosylselenohomocysteine Hydrolase (EC 3.3.1.1), encoded by KPNIH5_RS22615 or WP_002893884.1 or WP_002890202.1. MetaNetX MNXR4794.
- Selenohomocysteine + L-serine -> Water + Selenocystathionine in the cytoplasm. Selanocystathionine Beta-Synthase (EC 4.2.1.22), encoded by WP_004150913.1 or KPNIH5_RS27605. MetaNetX MNXR4803.
- ATP + Water + Selenide -> AMP + hydrogenphosphate + Selenophosphate in the cytoplasm. Selenophosphate Synthase (EC 2.7.9.3), encoded by KPNIH5_RS11570 or WP_002920552.1. MetaNetX MNXR84186.
- Selenophosphate + L-Seryl-tRNA(Sec) -> proton + hydrogenphosphate + L-Selenocysteinyl-tRNA(Sec) in the cytoplasm. selenocysteine synthase (EC 2.9.1.1), encoded by WP_004151211.1.